One subsystem of Gordonibacter pamelaeae 7-10-1-bT, DSM 19378 (opencobra/cobratoolbox), a genome-scale metabolic model of Gordonibacter pamelaeae: 10 reactions and 9 genes.

1. beta-D-Glucose:NAD+ 1-oxoreductase
   beta D-glucose + NAD+ ⇌ Gluconolactone + H+ + NADH  (cytosol)
   Genes: 657308.3.peg.1362

2. beta-D-Glucose:NADP+ 1-oxoreductase
   beta D-glucose + NADP+ ⇌ Gluconolactone + H+ + NADPH  (cytosol)
   Genes: 657308.3.peg.1362

3. Phosphoribosylpyrophosphate Synthetase, EC 2.7.6.1
   ATP + alpha-D-Ribose 5-phosphate ⇌ AMP + H+ + 5-Phospho-alpha-D-ribose 1-diphosphate  (cytosol)
   Genes: 657308.3.peg.1220

4. Ribose-5-Phosphate Isomerase, EC 5.3.1.6
   alpha-D-Ribose 5-phosphate ⇌ D-ribulose 5-phosphate(2-)  (cytosol)
   Genes: 657308.3.peg.2706

5. Ribulose 5-Phosphate 3-Epimerase, EC 5.1.3.1
   D-ribulose 5-phosphate(2-) ⇌ D-xylulose 5-phosphate(2-)  (cytosol)

6. Transketolase, EC 2.2.1.1
   alpha-D-Ribose 5-phosphate + D-xylulose 5-phosphate(2-) ⇌ Glyceraldehyde 3-phosphate + Sedoheptulose 7-phosphate  (cytosol)
   Genes: 657308.3.peg.133 and 657308.3.peg.153

7. Transaldolase, EC 2.2.1.2
   Glyceraldehyde 3-phosphate + Sedoheptulose 7-phosphate ⇌ D-Erythrose 4-phosphate + D-Fructose 6-phosphate  (cytosol)
   Genes: 657308.3.peg.2633 or 657308.3.peg.2634

8. Sedoheptulose 1,7-bisphosphate D-glyceraldehyde-3-phosphate-lyase, EC 4.1.2, 4.1.2.13
   Sedoheptulose 1,7-bisphosphate ⇌ Dihydroxyacetone phosphate + D-Erythrose 4-phosphate  (cytosol)
   Genes: 657308.3.peg.2521

9. Transketolase, EC 2.2.1.1
   D-Erythrose 4-phosphate + D-xylulose 5-phosphate(2-) ⇌ D-Fructose 6-phosphate + Glyceraldehyde 3-phosphate  (cytosol)
   Genes: 657308.3.peg.133 and 657308.3.peg.153

10. ATPSedoheptulose 7-phosphate 1-phosphotransferase, EC 2.7.1, 2.7.1.11
   ATP + Sedoheptulose 7-phosphate → ADP + H+ + Sedoheptulose 1,7-bisphosphate  (cytosol)
   Genes: 657308.3.peg.522

Subsystem: Pentose phosphate pathway